EMBL GEMs Gordonibacter massiliensis Marseille P2775: Inorganic Ion Transport and Metabolism
Organism: Gordonibacter massiliensis Marseille P2775
28 reactions and 13 genes.
The model file names no subsystems; reactions are grouped by the subsystem or pathway that their identifiers have in BiGG, VMH, KEGG or MetaCyc, so a group may be only a fragment of its pathway.

- ATP [cytosol] + H2O [cytosol] + Fe-enterobactin [periplasm] => ADP [cytosol] + Fe-enterobactin [cytosol] + H+ [cytosol] + Phosphate [cytosol]. Fe-enterobactin transport via ABC system (periplasm) (EC 3.6.3.34), no gene assigned.
- 2 Fe-enterobactin + Reduced FMN => 2 Enterochelin + 2 Fe2+ + FMN + 2 H+ in the cytosol. Fe-enterobactin reduction (Fe(III)-unloading), no gene assigned.
- Fe2+ [cytosol] + H+ [periplasm] => H+ [cytosol] + Fe2+ [periplasm]. Iron (Fe+2) transport out via proton antiport (periplasm), encoded by WP_080142965.1.
- ATP [cytosol] + H2O [cytosol] + Fe2+ [periplasm] => ADP [cytosol] + Fe2+ [cytosol] + H+ [cytosol] + Phosphate [cytosol]. Iron (II) transport via ABC system (periplasm), encoded by WP_080144461.1.
- Fe2+ [periplasm] + H+ [periplasm] => Fe2+ [cytosol] + H+ [cytosol]. Iron (II) transport in via proton symport (periplasm), encoded by WP_080143923.1.
- Fe2+ [periplasm] => Fe2+ [cytosol]. Iron (+2) transport in via permease (no H+), encoded by WP_080143870.1.
- Enterochelin [periplasm] + H+ [periplasm] => H+ [cytosol] + Enterochelin [extracellular space]. Enterochelin transport (secretion periplasm), no gene assigned.
- ATP [cytosol] + H2O [cytosol] + Hg2+ [cytosol] => ADP [cytosol] + H+ [cytosol] + Phosphate [cytosol] + Hg2+ [periplasm]. Mercury (Hg+2) ABC transporter (periplasm), encoded by WP_080142994.1.
- Hg2+ [cytosol] + H+ [periplasm] => H+ [cytosol] + Hg2+ [periplasm]. Mercury (Hg+2) transport out via proton antiport (periplasm), encoded by WP_080142965.1.
- ATP [cytosol] + H2O [cytosol] + Magnesium [periplasm] => ADP [cytosol] + H+ [cytosol] + Magnesium [cytosol] + Phosphate [cytosol]. Magnesium (Mg+2) ABC transporter (ubtake, periplasm) (EC 3.6.3.2), encoded by WP_080144847.1.
- Sodium [cytosol] + H+ [periplasm] => H+ [cytosol] + Sodium [periplasm]. Sodium transport out via proton antiport (cytoplasm to periplasm), encoded by WP_080142428.1.
- Ammonium [periplasm] <=> Ammonium [cytosol]. Ammonia reversible transport (periplasm), encoded by WP_080144625.1 (can also be spontaneous).
- H+ [periplasm] + Phosphate [periplasm] <=> H+ [cytosol] + Phosphate [cytosol]. Phosphate reversible transport via symport (periplasm), encoded by WP_080144488.1.
- ATP [cytosol] + Cadmium [cytosol] + H2O [cytosol] => ADP [cytosol] + H+ [cytosol] + Phosphate [cytosol] + Cadmium [periplasm]. Cadmium (Cd+2) ABC transporter (periplasm) (EC 3.6.3.46), encoded by WP_080142994.1.
- Cadmium [periplasm] => Cadmium [cytosol]. Cadmium (+2) transport in via permease (no H+), encoded by WP_080143870.1.
- Cadmium [cytosol] + H+ [periplasm] => H+ [cytosol] + Cadmium [periplasm]. Cadmium (Cd+2) transport out via proton antiport (periplasm), encoded by WP_080142965.1.
- ATP [cytosol] + Co2+ [cytosol] + H2O [cytosol] => ADP [cytosol] + H+ [cytosol] + Phosphate [cytosol] + Co2+ [periplasm]. Cobalt (Co+2) ABC transporter (periplasm), encoded by WP_080142994.1.
- Co2+ [periplasm] => Co2+ [cytosol]. Cobalt transport in via permease (no H+), encoded by WP_080143870.1.
- Co2+ [cytosol] + H+ [periplasm] => H+ [cytosol] + Co2+ [periplasm]. Cobalt (Co+2) transport out via proton antiport (periplasm), encoded by WP_080142965.1.
- ATP [cytosol] + Cu2+ [cytosol] + H2O [cytosol] => ADP [cytosol] + H+ [cytosol] + Phosphate [cytosol] + Cu2+ [periplasm]. Copper (Cu+2) ABC transporter (periplasm) (EC 3.6.3.4), encoded by WP_080142994.1 or WP_080142999.1.
- Cu2+ [periplasm] => Cu2+ [cytosol]. Copper transport in via permease (no H+), encoded by WP_080143870.1.
- H+ [periplasm] + Potassium [periplasm] => H+ [cytosol] + Potassium [cytosol]. Potassium transport in via proton symport (periplasm), encoded by WP_080144004.1.
- Potassium [cytosol] + H+ [periplasm] => H+ [cytosol] + Potassium [periplasm]. Potassium transport out via proton antiport (periplasm), encoded by WP_080142428.1 or WP_080142908.1.
- Mn2+ [cytosol] + H+ [periplasm] => H+ [cytosol] + Mn2+ [periplasm]. Manganese (Mn+2) transport out via proton antiport (periplasm), encoded by WP_080142965.1.
- Mn2+ [periplasm] => Mn2+ [cytosol]. Manganese transport in via permease (no H+), encoded by WP_080143870.1.
- ATP [cytosol] + H2O [cytosol] + Zinc [cytosol] => ADP [cytosol] + H+ [cytosol] + Phosphate [cytosol] + Zinc [periplasm]. Zinc (Zn+2) ABC transporter, efflux (periplasm) (EC 3.6.3.5), encoded by WP_080142993.1 or WP_080142994.1.
- Zinc [periplasm] => Zinc [cytosol]. Zinc transport in via permease (no H+), encoded by WP_080143870.1.
- Zinc [cytosol] + H+ [periplasm] => H+ [cytosol] + Zinc [periplasm]. Zinc (Zn+2) transport out via proton antiport (periplasm), encoded by WP_080142965.1.

Genes: WP_080142994.1, WP_080142965.1, WP_080143870.1, WP_080142999.1, WP_080144461.1, WP_080143923.1, WP_080144004.1, WP_080142428.1, WP_080142908.1, WP_080144847.1, WP_080144625.1, WP_080144488.1, WP_080142993.1